A KEGG organism pathway
Organism: Yersinia aleksiciae (Prokaryotes > Bacteria > Enterobacteria > Yersinia)
The steps and any description are KEGG's general ones. This genome's genes are matched to them by orthology.

Reaction sequence 1:
Step 1: Sulfate => Adenylyl sulfate. ATP + Sulfate <=> Diphosphate + Adenylyl sulfate (R00529, EC 2.7.7.4). Catalysed by sulfate adenylyltransferase subunit 1: cysN (ACZ76_12915); sulfate adenylyltransferase subunit 2: ACZ76_12910.
Step 2: Adenylyl sulfate => 3'-Phosphoadenylyl sulfate. ATP + Adenylyl sulfate <=> ADP + 3'-Phosphoadenylyl sulfate (R00509, EC 2.7.1.25). Catalysed by adenylylsulfate kinase: ACZ76_12920.
Step 3: 3'-Phosphoadenylyl sulfate => Sulfite. Thioredoxin + 3'-Phosphoadenylyl sulfate <=> Thioredoxin disulfide + Sulfite + Adenosine 3',5'-bisphosphate (R02021, EC 1.8.4.8). Catalysed by phosphoadenosine phosphosulfate reductase: ACZ76_12885.
Step 4: Sulfite => Hydrogen sulfide. Hydrogen sulfide + 3 NADP+ + 3 H2O <=> Sulfite + 3 NADPH + 3 H+ (R00858, EC 1.8.1.2). Catalysed by sulfite reductase (NADPH) flavoprotein alpha-component: cysJ (ACZ76_12875); sulfite reductase (NADPH) hemoprotein beta-component: ACZ76_12880.

Further reactions:
  Hydrogen sulfide => L-Cysteine. O-Acetyl-L-serine + Hydrogen sulfide <=> L-Cysteine + Acetate (R00897, EC 2.5.1.47). Catalysed by cysteine synthase: ACZ76_03155, ACZ76_14055.
  Links Tetrathionate and Thiosulfate. Tetrathionate + 2 e- <=> 2 Thiosulfate (R10150). Catalysed by tetrathionate reductase subunit A: ACZ76_16955; tetrathionate reductase subunit B: ACZ76_16945; tetrathionate reductase subunit C: ACZ76_16950.

Name of this pathway: Sulfur cycle - Yersinia aleksiciae
KEGG pathway yak01320
Class: Pathway map

Sulfur is one of the six most common chemical elements CHNOPS that constitute living organisms. This map shows a biogeochemical cycle of sulfur compounds and how different microorganisms are responsible for chemical transformations under different environments including atmospheric, hydrospheric and lithospheric environments. Details of chemical reactions and responsible enzymes are shown in map00920 for Sulfur metabolism. Here chemical transformations are represented by KEGG modules, including sulfur reduction from elemental sulfur to hydrogen sulfide by sulfur-reducing bacteria and archaea, sulfide oxidation from hydrogen sulfide to elemental sulfur by sulfur-oxidizing phototrophs, sulfur oxidataion from thiosulfate to sulfate by sulfur-oxidizing chemotrophs, dissimilatory sulfate reduction by sulfate-reducing bacteria and archaea, and assimilatory sulfate reduction by both prokaryotes and eukaryotes excluding animals.

Modules complete in this genome:
  Cysteine biosynthesis, serine => cysteine (M00021)
  Assimilatory sulfate reduction, sulfate => H2S (M00176)
